Pathway: Microbial metabolism in diverse environments - Orbus sturtevantii
KEGG pathway osv01120
Organism: Orbus sturtevantii (Prokaryotes > Bacteria > other Gammaproteobacteria > Orbus)
The steps and any description are KEGG's general ones. This genome's genes are matched to them by orthology.
Only part of this genome's gene assignments is listed here.
Class: Pathway map

## Pentose phosphate pathway, oxidative phase, glucose-6P => ribulose-5P (module M00006, complete in this genome)
1. beta-D-Glucose 6-phosphate <=> D-Glucono-1,5-lactone 6-phosphate. beta-D-Glucose 6-phosphate + NADP+ <=> D-Glucono-1,5-lactone 6-phosphate + NADPH + H+ (R02736, EC 1.1.1.363, 1.1.1.49). Catalysed by glucose-6-phosphate 1-dehydrogenase: zwf (RHO12_12260). Alternatively: beta-D-Glucose 6-phosphate + NAD+ <=> D-Glucono-1,5-lactone 6-phosphate + NADH + H+ (R10907, EC 1.1.1.363). Catalysed by glucose-6-phosphate 1-dehydrogenase: zwf.
2. D-Glucono-1,5-lactone 6-phosphate <=> 6-Phospho-D-gluconate. D-Glucono-1,5-lactone 6-phosphate + H2O <=> 6-Phospho-D-gluconate (R02035, EC 3.1.1.31). Catalysed by 6-phosphogluconolactonase: pgl (RHO12_12255).
3. 6-Phospho-D-gluconate <=> D-Ribulose 5-phosphate. 6-Phospho-D-gluconate + NADP+ <=> D-Ribulose 5-phosphate + CO2 + NADPH + H+ (R01528, EC 1.1.1.44). Catalysed by 6-phosphogluconate dehydrogenase: gndA (RHO12_00580). Alternatively: 6-Phospho-D-gluconate + NAD+ <=> D-Ribulose 5-phosphate + CO2 + NADH + H+ (R10221, EC 1.1.1.343). Catalysed by 6-phosphogluconate dehydrogenase: gndA.

## Pentose phosphate pathway, non-oxidative phase, fructose-6P => ribose-5P (module M00007, complete in this genome)
1. D-Fructose 6-phosphate + D-Glyceraldehyde 3-phosphate <=> D-Erythrose 4-phosphate + D-Xylulose 5-phosphate. Reaction R01067.
2. D-Erythrose 4-phosphate + D-Fructose 6-phosphate <=> Sedoheptulose 7-phosphate + D-Glyceraldehyde 3-phosphate. Sedoheptulose 7-phosphate + D-Glyceraldehyde 3-phosphate <=> D-Erythrose 4-phosphate + D-Fructose 6-phosphate (R08575, EC 2.2.1.2). Catalysed by transaldolase: tal (RHO12_12245).
3. Sedoheptulose 7-phosphate + D-Glyceraldehyde 3-phosphate <=> D-Ribose 5-phosphate + D-Xylulose 5-phosphate. Reaction R01641.
4. D-Xylulose 5-phosphate <=> D-Ribulose 5-phosphate. D-Ribulose 5-phosphate <=> D-Xylulose 5-phosphate (R01529, EC 5.1.3.1). Catalysed by ribulose-phosphate 3-epimerase: rpe (RHO12_07310).
5. D-Ribulose 5-phosphate <=> D-Ribose 5-phosphate. D-Ribose 5-phosphate <=> D-Ribulose 5-phosphate (R01056, EC 5.3.1.6). Catalysed by ribose 5-phosphate isomerase A: rpiA (RHO12_08475).

## Dissimilatory nitrate reduction, nitrate => ammonia (module M00530, complete in this genome)
1. Nitrate <=> Nitrite. Nitrite + Acceptor + H2O <=> Nitrate + Reduced acceptor (R00798, EC 1.7.99.-). Catalysed by nitrate reductase / nitrite oxidoreductase, beta subunit: narH (RHO12_10660); nitrate reductase gamma subunit: narI (RHO12_10670). Alternatively: Nitrate + Hydroquinone <=> Nitrite + Quinone + H2O (R09497, EC 1.7.5.1). Catalysed by nitrate reductase / nitrite oxidoreductase, beta subunit: narH; nitrate reductase gamma subunit: narI.
2. Nitrite <=> Ammonia. Ammonia + 3 NAD+ + 2 H2O <=> Nitrite + 3 NADH + 3 H+ (R00787, EC 1.7.1.15). Catalysed by nitrite reductase (NADH) large subunit: nirB (RHO12_08820); nitrite reductase (NADH) small subunit: nirD (RHO12_08825).

## Pentose phosphate pathway (Pentose phosphate cycle) (module M00004, partly present)
1. beta-D-Glucose 6-phosphate <=> D-Glucono-1,5-lactone 6-phosphate. Reaction R02736 (zwf), as in step 1 of module M00006. Alternatively: Reaction R10907 (zwf), as in step 1 of module M00006.
2. D-Glucono-1,5-lactone 6-phosphate <=> 6-Phospho-D-gluconate. Reaction R02035 (pgl), as in step 2 of module M00006.
3. 6-Phospho-D-gluconate <=> D-Ribulose 5-phosphate. Reaction R01528 (gndA), as in step 3 of module M00006. Alternatively: Reaction R10221 (gndA), as in step 3 of module M00006.
4. D-Ribulose 5-phosphate <=> D-Xylulose 5-phosphate. Reaction R01529 (rpe), as in step 4 of module M00007.
5. From the product of step 3: D-Ribulose 5-phosphate <=> D-Ribose 5-phosphate. Reaction R01056 (rpiA), as in step 5 of module M00007.
6. D-Ribose 5-phosphate + D-Xylulose 5-phosphate <=> Sedoheptulose 7-phosphate + D-Glyceraldehyde 3-phosphate. Reaction R01641.
7. Sedoheptulose 7-phosphate + D-Glyceraldehyde 3-phosphate <=> D-Erythrose 4-phosphate + D-Fructose 6-phosphate. Reaction R08575 (tal), as in step 2 of module M00007.
8. D-Erythrose 4-phosphate + D-Xylulose 5-phosphate <=> D-Fructose 6-phosphate + D-Glyceraldehyde 3-phosphate. Reaction R01067.
9. D-Fructose 6-phosphate <=> alpha-D-Glucose 6-phosphate. alpha-D-Glucose 6-phosphate <=> D-Fructose 6-phosphate (R13199, EC 5.3.1.9). Catalysed by glucose-6-phosphate isomerase: pgi (RHO12_08815).
10. alpha-D-Glucose 6-phosphate <=> beta-D-Glucose 6-phosphate (R02739, EC 5.3.1.9). Catalysed by glucose-6-phosphate isomerase: pgi.

## Reductive pentose phosphate cycle (Calvin cycle) (module M00165, partly present)
1. CO2 + D-Ribulose 1,5-bisphosphate <=> 3-Phospho-D-glycerate. Reaction R00024.
2. 3-Phospho-D-glycerate <=> 3-Phospho-D-glyceroyl phosphate. ATP + 3-Phospho-D-glycerate <=> ADP + 3-Phospho-D-glyceroyl phosphate (R01512, EC 2.7.2.3). Catalysed by phosphoglycerate kinase: pgk (RHO12_09235).
3. 3-Phospho-D-glyceroyl phosphate <=> D-Glyceraldehyde 3-phosphate. D-Glyceraldehyde 3-phosphate + Orthophosphate + NAD+ <=> 3-Phospho-D-glyceroyl phosphate + NADH + H+ (R01061, EC 1.2.1.12). Catalysed by glyceraldehyde 3-phosphate dehydrogenase (phosphorylating): gapA (RHO12_00070).
4. D-Glyceraldehyde 3-phosphate <=> Glycerone phosphate (R01015, EC 5.3.1.1). Catalysed by triosephosphate isomerase (TIM): tpiA (RHO12_00185).
5. D-Glyceraldehyde 3-phosphate + Glycerone phosphate <=> D-Fructose 1,6-bisphosphate. D-Fructose 1,6-bisphosphate <=> Glycerone phosphate + D-Glyceraldehyde 3-phosphate (R01068, EC 4.1.2.13). Catalysed by fructose-bisphosphate aldolase, class II: fbaA (RHO12_09240).
6. D-Fructose 1,6-bisphosphate <=> D-Fructose 6-phosphate. Reaction R00762.
7. D-Fructose 6-phosphate + D-Glyceraldehyde 3-phosphate <=> D-Erythrose 4-phosphate + D-Xylulose 5-phosphate. Reaction R01067.
8. D-Erythrose 4-phosphate + Glycerone phosphate <=> Sedoheptulose 1,7-bisphosphate. Sedoheptulose 1,7-bisphosphate <=> Glycerone phosphate + D-Erythrose 4-phosphate (R01829, EC 4.1.2.13). Catalysed by fructose-bisphosphate aldolase, class II: fbaA.
9. From the product of step 7: D-Erythrose 4-phosphate + D-Fructose 6-phosphate <=> Sedoheptulose 7-phosphate + D-Glyceraldehyde 3-phosphate. Reaction R08575 (tal), as in step 2 of module M00007.
10. From the product of step 8: Sedoheptulose 1,7-bisphosphate <=> Sedoheptulose 7-phosphate. Reaction R01845.
11. Sedoheptulose 7-phosphate + D-Glyceraldehyde 3-phosphate <=> D-Ribose 5-phosphate + D-Xylulose 5-phosphate. Reaction R01641.
12. D-Ribose 5-phosphate <=> D-Ribulose 5-phosphate. Reaction R01056 (rpiA), as in step 5 of module M00007.
13. From the product of step 11: D-Xylulose 5-phosphate <=> D-Ribulose 5-phosphate. Reaction R01529 (rpe), as in step 4 of module M00007.
14. D-Ribulose 5-phosphate <=> D-Ribulose 1,5-bisphosphate. Reaction R01523.

## Formaldehyde assimilation, ribulose monophosphate pathway (module M00345, partly present)
1. D-Ribulose 5-phosphate + Formaldehyde <=> D-arabino-Hex-3-ulose 6-phosphate. Reaction R05338.
2. D-arabino-Hex-3-ulose 6-phosphate <=> D-Fructose 6-phosphate (R05339, EC 5.3.1.27). Catalysed by 6-phospho-3-hexuloisomerase: hxlB (RHO12_12050).
3. D-Fructose 6-phosphate <=> D-Fructose 1,6-bisphosphate. ATP + D-Fructose 6-phosphate <=> ADP + D-Fructose 1,6-bisphosphate (R00756, EC 2.7.1.11). Catalysed by 6-phosphofructokinase 1: pfkA (RHO12_08090).
4. D-Fructose 1,6-bisphosphate <=> D-Glyceraldehyde 3-phosphate. Reaction R01068 (fbaA), as in step 5 of module M00165.

## Further reactions
Acetyl-CoA <=> Malonyl-CoA. ATP + Acetyl-CoA + HCO3- <=> ADP + Orthophosphate + Malonyl-CoA (R00742, EC 6.4.1.2). Catalysed by acetyl-CoA carboxylase, biotin carboxylase subunit: accC (RHO12_09155); acetyl-CoA carboxylase carboxyl transferase subunit beta: accD (RHO12_07155); acetyl-CoA carboxylase biotin carboxyl carrier protein: accB (RHO12_09160).
Succinate <=> Fumarate. Quinone + Succinate <=> Hydroquinone + Fumarate (R02164, EC 1.3.5.1). Catalysed by succinate dehydrogenase subunit C: RHO12_04755; succinate dehydrogenase subunit D: frdD (RHO12_04750).
Acetaldehyde <=> Acetyl-CoA. Acetaldehyde + CoA + NAD+ <=> Acetyl-CoA + NADH + H+ (R00228, EC 1.2.1.10). Catalysed by acetaldehyde dehydrogenase / alcohol dehydrogenase: adhE (RHO12_09675).
Acetyl-CoA <=> Pyruvate. 2 Reduced ferredoxin + Acetyl-CoA + CO2 + 2 H+ <=> 2 Oxidized ferredoxin + Pyruvate + CoA (R01196, EC 1.2.7.1). Catalysed by pyruvate-ferredoxin/flavodoxin oxidoreductase: nifJ (RHO12_00460).
Acetyl-CoA <=> Pyruvate. Pyruvate + CoA + Oxidized flavodoxin <=> Acetyl-CoA + CO2 + Reduced flavodoxin (R10866, EC 1.2.8.1). Catalysed by pyruvate-ferredoxin/flavodoxin oxidoreductase: nifJ.
Phosphoenolpyruvate <=> Oxaloacetate. Orthophosphate + Oxaloacetate <=> H2O + Phosphoenolpyruvate + CO2 (R00345, EC 4.1.1.31). Catalysed by phosphoenolpyruvate carboxylase: ppc (RHO12_08035).
Succinate <=> Succinyl-CoA. ATP + Succinate + CoA <=> ADP + Orthophosphate + Succinyl-CoA (R00405, EC 6.2.1.5). Catalysed by succinyl-CoA synthetase alpha subunit: sucD (RHO12_11955); succinyl-CoA synthetase beta subunit: sucC (RHO12_11950).
2-Oxoglutarate <=> Isocitrate. Isocitrate + NADP+ <=> 2-Oxoglutarate + CO2 + NADPH + H+ (R00267, EC 1.1.1.42). Catalysed by isocitrate dehydrogenase: icd (RHO12_00005).
Isocitrate <=> Oxalosuccinate. Isocitrate + NADP+ <=> Oxalosuccinate + NADPH + H+ (R01899, EC 1.1.1.42). Catalysed by isocitrate dehydrogenase: icd.
Oxalosuccinate <=> 2-Oxoglutarate. Oxalosuccinate <=> 2-Oxoglutarate + CO2 (R00268, EC 1.1.1.42). Catalysed by isocitrate dehydrogenase: icd.
2-Oxoglutarate <=> L-Glutamate. L-Glutamate + NADP+ + H2O <=> 2-Oxoglutarate + Ammonia + NADPH + H+ (R00248, EC 1.4.1.13, 1.4.1.4). Catalysed by glutamate dehydrogenase (NADP+): gdhA (RHO12_00130); glutamate synthase (NADPH) large chain: gltB (RHO12_09895).
Glycine <=> L-Serine. 5,10-Methylenetetrahydrofolate + Glycine + H2O <=> Tetrahydrofolate + L-Serine (R00945, EC 2.1.2.1). Catalysed by glycine hydroxymethyltransferase: glyA (RHO12_12205).
D-Glycerate <=> 2-Phospho-D-glycerate. D-Glycerate + ATP <=> 2-Phospho-D-glycerate + ADP (R08572, EC 2.7.1.165). Catalysed by glycerate 2-kinase: RHO12_07410.
2-Phospho-D-glycerate <=> Phosphoenolpyruvate. 2-Phospho-D-glycerate <=> Phosphoenolpyruvate + H2O (R00658, EC 4.2.1.11). Catalysed by enolase 1/2/3: eno (RHO12_05000).
(3S)-3-Hydroxyadipyl-CoA <=> 3-Oxoadipyl-CoA. (3S)-3-Hydroxyadipyl-CoA + NAD+ <=> 3-Oxoadipyl-CoA + NADH + H+ (R06941, EC 1.1.1.157). Catalysed by 3-hydroxybutyryl-CoA dehydrogenase: RHO12_07830.
3-Oxoadipyl-CoA <=> Succinyl-CoA. Succinyl-CoA + Acetyl-CoA <=> CoA + 3-Oxoadipyl-CoA (R00829, EC 2.3.1.174). Catalysed by 3-oxoadipyl-CoA thiolase: pcaF (RHO12_07850).
Acetyl phosphate <=> Acetyl-CoA. Acetyl-CoA + Orthophosphate <=> CoA + Acetyl phosphate (R00230, EC 2.3.1.8). Catalysed by phosphate acetyltransferase: pta (RHO12_01315).
CO2 <=> Formate. CO2 + Hydrogen <=> Formate (R12754, EC 1.17.98.5). Catalysed by formate dehydrogenase (hydrogenase) / hydrogen-dependent carbon dioxide reductase: fdhF (RHO12_07525).
10-Formyltetrahydrofolate <=> 5,10-Methenyltetrahydrofolate. 5,10-Methenyltetrahydrofolate + H2O <=> 10-Formyltetrahydrofolate + H+ (R01655, EC 3.5.4.9). Catalysed by methylenetetrahydrofolate dehydrogenase (NADP+) / methenyltetrahydrofolate cyclohydrolase: folD (RHO12_04180).
5,10-Methenyltetrahydrofolate <=> 5,10-Methylenetetrahydrofolate. 5,10-Methylenetetrahydrofolate + NADP+ <=> 5,10-Methenyltetrahydrofolate + NADPH (R01220, EC 1.5.1.5). Catalysed by methylenetetrahydrofolate dehydrogenase (NADP+) / methenyltetrahydrofolate cyclohydrolase: folD.
5,10-Methylenetetrahydrofolate <=> 5-Methyltetrahydrofolate. 5-Methyltetrahydrofolate + NAD+ <=> 5,10-Methylenetetrahydrofolate + NADH + H+ (R07168, EC 1.5.1.54). Catalysed by methylenetetrahydrofolate reductase (NADH): metF (RHO12_08415).
L-Aspartate <=> 4-Phospho-L-aspartate. ATP + L-Aspartate <=> ADP + 4-Phospho-L-aspartate (R00480, EC 2.7.2.4). Catalysed by aspartate kinase: lysC (RHO12_12020); bifunctional aspartokinase / homoserine dehydrogenase 1: thrA (RHO12_09865).
4-Phospho-L-aspartate <=> L-Aspartate 4-semialdehyde. L-Aspartate 4-semialdehyde + Orthophosphate + NADP+ <=> 4-Phospho-L-aspartate + NADPH + H+ (R02291, EC 1.2.1.11). Catalysed by aspartate-semialdehyde dehydrogenase: asd (RHO12_08385).
L-Ascorbate 6-phosphate <=> 3-Dehydro-L-gulonate 6-phosphate. L-Ascorbate 6-phosphate + H2O <=> 3-Dehydro-L-gulonate 6-phosphate (R07677, EC 3.1.1.-). Catalysed by L-ascorbate 6-phosphate lactonase: ulaG (RHO12_00035).
D-Galacturonate <=> D-Tagaturonate (R01983, EC 5.3.1.12). Catalysed by glucuronate isomerase: uxaC (RHO12_05755).
6-Phospho-D-gluconate <=> 2-Dehydro-3-deoxy-6-phospho-D-gluconate. 6-Phospho-D-gluconate <=> 2-Dehydro-3-deoxy-6-phospho-D-gluconate + H2O (R02036, EC 4.2.1.12). Catalysed by phosphogluconate dehydratase: edd (RHO12_08185).
Sulfate <=> Adenylyl sulfate. ATP + Sulfate <=> Diphosphate + Adenylyl sulfate (R00529, EC 2.7.7.4). Catalysed by sulfate adenylyltransferase: sat (RHO12_04395).
Sulfite <=> Hydrogen sulfide. Hydrogen sulfide + 3 NADP+ + 3 H2O <=> Sulfite + 3 NADPH + 3 H+ (R00858, EC 1.8.1.2). Catalysed by sulfite reductase (NADPH) flavoprotein alpha-component: RHO12_04405; sulfite reductase (NADPH) hemoprotein beta-component: cysI (RHO12_04410).
Ethylene glycol <=> Glycolaldehyde. Ethylene glycol + NAD+ <=> Glycolaldehyde + NADH + H+ (R01781, EC 1.1.1.77). Catalysed by lactaldehyde reductase: fucO (RHO12_04140).
Pyruvate <=> Phosphoenolpyruvate. ATP + Pyruvate <=> ADP + Phosphoenolpyruvate (R00200, EC 2.7.1.40). Catalysed by pyruvate kinase: pykF (RHO12_02265), pyk (RHO12_04105).
Pyruvate <=> Acetyl-CoA. Pyruvate + CoA + NAD+ <=> Acetyl-CoA + CO2 + NADH + H+ (R00209, EC 1.2.1.104). Catalysed by pyruvate dehydrogenase E1 component: aceE (RHO12_04905); dihydrolipoyl dehydrogenase: lpdA (RHO12_04895).
Pyruvate <=> Acetyl-CoA. Acetyl-CoA + Formate <=> CoA + Pyruvate (R00212, EC 2.3.1.54). Catalysed by formate C-acetyltransferase: pflB (RHO12_10825).
(S)-3-Hydroxybutanoyl-CoA <=> Acetoacetyl-CoA. (S)-3-Hydroxybutanoyl-CoA + NADP+ <=> Acetoacetyl-CoA + NADPH + H+ (R01976, EC 1.1.1.157). Catalysed by 3-hydroxybutyryl-CoA dehydrogenase: RHO12_07830.
L-Glutamate <=> L-Glutamine. 2 L-Glutamate + NADP+ <=> L-Glutamine + 2-Oxoglutarate + NADPH + H+ (R00114, EC 1.4.1.13). Catalysed by glutamate synthase (NADPH) large chain: gltB.
2-Oxoglutarate <=> Succinyl-CoA. 2-Oxoglutarate + CoA + NAD+ <=> Succinyl-CoA + CO2 + NADH + H+ (R08549, EC 1.2.1.105). Catalysed by dihydrolipoyl dehydrogenase: lpdA.
L-Glutamate <=> L-Glutamyl-tRNA(Glu). tRNA(Glu) + L-Glutamate + ATP <=> L-Glutamyl-tRNA(Glu) + Diphosphate + AMP (R05578, EC 6.1.1.17). Catalysed by glutamyl-tRNA synthetase: gltX (RHO12_08080).
L-Glutamyl-tRNA(Glu) <=> (S)-4-Amino-5-oxopentanoate. L-Glutamyl-tRNA(Glu) + NADPH + H+ <=> (S)-4-Amino-5-oxopentanoate + tRNA(Glu) + NADP+ (R04109, EC 1.2.1.70). Catalysed by glutamyl-tRNA reductase: hemA (RHO12_02895).
(S)-4-Amino-5-oxopentanoate <=> 5-Aminolevulinate. 5-Aminolevulinate <=> (S)-4-Amino-5-oxopentanoate (R02272, EC 5.4.3.8). Catalysed by glutamate-1-semialdehyde 2,1-aminomutase: hemL (RHO12_01555).
5-Aminolevulinate <=> Porphobilinogen. 2 5-Aminolevulinate <=> Porphobilinogen + 2 H2O (R00036, EC 4.2.1.24). Catalysed by porphobilinogen synthase: hemB (RHO12_11030).
Porphobilinogen <=> Hydroxymethylbilane. 4 Porphobilinogen + H2O <=> Hydroxymethylbilane + 4 Ammonia (R00084, EC 2.5.1.61). Catalysed by hydroxymethylbilane synthase: hemC (RHO12_00155).
Uroporphyrinogen III <=> Precorrin 2. 2 S-Adenosyl-L-methionine + Uroporphyrinogen III <=> 2 S-Adenosyl-L-homocysteine + Precorrin 2 (R03194, EC 2.1.1.107). Catalysed by uroporphyrin-III C-methyltransferase / precorrin-2 dehydrogenase / sirohydrochlorin ferrochelatase: cysG (RHO12_08830).
Precorrin 2 <=> Sirohydrochlorin. Precorrin 2 + NAD+ <=> Sirohydrochlorin + NADH + H+ (R03947, EC 1.3.1.76). Catalysed by uroporphyrin-III C-methyltransferase / precorrin-2 dehydrogenase / sirohydrochlorin ferrochelatase: cysG.
3-Phospho-D-glycerate <=> 3-Phosphonooxypyruvate. 3-Phospho-D-glycerate + NAD+ <=> 3-Phosphonooxypyruvate + NADH + H+ (R01513, EC 1.1.1.95). Catalysed by D-3-phosphoglycerate dehydrogenase / 2-oxoglutarate reductase: serA (RHO12_08480).
L-Serine <=> O-Acetyl-L-serine. L-Serine + Acetyl-CoA <=> O-Acetyl-L-serine + CoA (R00586, EC 2.3.1.30). Catalysed by serine O-acetyltransferase: cysE (RHO12_09125).
Hydrogen sulfide + O-Acetyl-L-serine <=> Acetate + L-Cysteine. O-Acetyl-L-serine + Hydrogen sulfide <=> L-Cysteine + Acetate (R00897, EC 2.5.1.47). Catalysed by cysteine synthase: cysK (RHO12_01275).
L-Serine <=> 5,10-Methylenetetrahydromethanopterin. L-Serine + 5,6,7,8-Tetrahydromethanopterin <=> 5,10-Methylenetetrahydromethanopterin + Glycine + H2O (R09099, EC 2.1.2.1). Catalysed by glycine hydroxymethyltransferase: glyA.
2-Phospho-D-glycerate <=> 3-Phospho-D-glycerate (R01518, EC 5.4.2.12). Catalysed by 2,3-bisphosphoglycerate-independent phosphoglycerate mutase: gpmM (RHO12_09535).
alpha-D-Glucose 6-phosphate <=> beta-D-Fructose 6-phosphate (R02740, EC 5.3.1.9). Catalysed by glucose-6-phosphate isomerase: pgi.
Formate <=> CO2. Formate + NAD+ <=> H+ + CO2 + NADH (R00519, EC 1.17.1.9). Catalysed by formate dehydrogenase major subunit: fdnG (RHO12_10915); formate dehydrogenase iron-sulfur subunit: fdxH (RHO12_10910).
D-Gluconic acid <=> 6-Phospho-D-gluconate. ATP + D-Gluconic acid <=> ADP + 6-Phospho-D-gluconate (R01737, EC 2.7.1.12). Catalysed by gluconokinase: RHO12_08180.
L-Aspartate 4-semialdehyde <=> (2S,4S)-4-Hydroxy-2,3,4,5-tetrahydrodipicolinate. L-Aspartate 4-semialdehyde + Pyruvate <=> (2S,4S)-4-Hydroxy-2,3,4,5-tetrahydrodipicolinate + H2O (R10147, EC 4.3.3.7). Catalysed by 4-hydroxy-tetrahydrodipicolinate synthase: dapA (RHO12_04075).
Ammonia <=> L-Glutamine. ATP + L-Glutamate + Ammonia <=> ADP + Orthophosphate + L-Glutamine (R00253, EC 6.3.1.2). Catalysed by glutamine synthetase: glnA (RHO12_09105).
Dimethyl sulfide <=> Dimethyl sulfoxide. Dimethyl sulfide + Menaquinone + H2O <=> Dimethyl sulfoxide + Menaquinol (R09501, EC 1.8.5.3). Catalysed by anaerobic dimethyl sulfoxide reductase subunit B: RHO12_02540.
O-Succinyl-L-homoserine + Hydrogen sulfide <=> L-Homocysteine + Succinate (R01288, EC 2.5.1.48). Catalysed by cystathionine gamma-synthase: metB (RHO12_07100).
D-Glucose 1-phosphate <=> UDP-glucose. UTP + D-Glucose 1-phosphate <=> Diphosphate + UDP-glucose (R00289, EC 2.7.7.9). Catalysed by UTP--glucose-1-phosphate uridylyltransferase: galU (RHO12_05360).
O-Phospho-L-serine <=> L-Serine. O-Phospho-L-serine + H2O <=> L-Serine + Orthophosphate (R00582, EC 3.1.3.3). Catalysed by phosphoserine phosphatase: serB (RHO12_05965).
Ethanol <=> Acetaldehyde. Ethanol + NAD+ <=> Acetaldehyde + NADH + H+ (R00754, EC 1.1.1.1). Catalysed by acetaldehyde dehydrogenase / alcohol dehydrogenase: adhE; alcohol dehydrogenase, propanol-preferring: adhP (RHO12_10120).
D-Fructose 1-phosphate <=> Glycerone phosphate. D-Fructose 1-phosphate <=> Glycerone phosphate + D-Glyceraldehyde (R02568, EC 4.1.2.13). Catalysed by fructose-bisphosphate aldolase, class II: fbaA.
D-Glucose 1-phosphate <=> alpha-D-Glucose 6-phosphate (R00959, EC 5.4.2.2). Catalysed by phosphoglucomutase: pgm (RHO12_05520).
Butanal <=> Butanoyl-CoA. Butanal + CoA + NAD+ <=> Butanoyl-CoA + NADH + H+ (R01172, EC 1.2.1.10). Catalysed by acetaldehyde dehydrogenase / alcohol dehydrogenase: adhE.
Butanoyl-CoA <=> Crotonoyl-CoA. Butanoyl-CoA + NAD+ <=> Crotonoyl-CoA + NADH + H+ (R01171, EC 1.3.1.44). Catalysed by enoyl-[acyl-carrier protein] reductase / trans-2-enoyl-CoA reductase (NAD+): RHO12_02605.
Benzoyl phosphate <=> Benzoate. Benzoyl phosphate + H2O <=> Benzoate + Orthophosphate (R01421, EC 3.6.1.7). Catalysed by acylphosphatase: yccX (RHO12_09575).
D-Glucuronate <=> D-Fructuronate (R01482, EC 5.3.1.12). Catalysed by glucuronate isomerase: uxaC.
L-Homoserine <=> O-Phospho-L-homoserine. ATP + L-Homoserine <=> ADP + O-Phospho-L-homoserine (R01771, EC 2.7.1.39). Catalysed by homoserine kinase: thrB (RHO12_09870).
O-Phospho-L-homoserine <=> L-Threonine. O-Phospho-L-homoserine + H2O <=> L-Threonine + Orthophosphate (R01466, EC 4.2.3.1). Catalysed by threonine synthase: thrC (RHO12_09875).
L-Homoserine <=> L-Aspartate 4-semialdehyde. L-Homoserine + NAD+ <=> L-Aspartate 4-semialdehyde + NADH + H+ (R01773, EC 1.1.1.3). Catalysed by bifunctional aspartokinase / homoserine dehydrogenase 1: thrA.
L-Homoserine <=> L-Aspartate 4-semialdehyde. L-Homoserine + NADP+ <=> L-Aspartate 4-semialdehyde + NADPH + H+ (R01775, EC 1.1.1.3). Catalysed by bifunctional aspartokinase / homoserine dehydrogenase 1: thrA.
L-Homoserine <=> O-Succinyl-L-homoserine. Succinyl-CoA + L-Homoserine <=> CoA + O-Succinyl-L-homoserine (R01777, EC 2.3.1.46). Catalysed by homoserine O-succinyltransferase/O-acetyltransferase: metA (RHO12_08125).
Pectate <=> 4-(4-Deoxy-alpha-D-gluc-4-enuronosyl)-D-galacturonate. Pectate <=> 4-(4-Deoxy-alpha-D-gluc-4-enuronosyl)-D-galacturonate + Pectate (R02361, EC 4.2.2.2). Catalysed by pectate lyase: RHO12_05665.
N-Succinyl-LL-2,6-diaminoheptanedioate <=> LL-2,6-Diaminoheptanedioate. N-Succinyl-LL-2,6-diaminoheptanedioate + H2O <=> Succinate + LL-2,6-Diaminoheptanedioate (R02734, EC 3.5.1.18). Catalysed by succinyl-diaminopimelate desuccinylase: dapE (RHO12_05035).
LL-2,6-Diaminoheptanedioate <=> meso-2,6-Diaminoheptanedioate (R02735, EC 5.1.1.7). Catalysed by diaminopimelate epimerase: dapF (RHO12_03680).
meso-2,6-Diaminoheptanedioate <=> L-Lysine. meso-2,6-Diaminoheptanedioate <=> L-Lysine + CO2 (R00451, EC 4.1.1.20). Catalysed by diaminopimelate decarboxylase: lysA (RHO12_03685).
D-Fructose <=> D-Fructose 1-phosphate. Protein N(pi)-phospho-L-histidine + D-Fructose <=> Protein histidine + D-Fructose 1-phosphate (R03232, EC 2.7.1.202). Catalysed by fructose PTS system EIIBC or EIIC component: fruA (RHO12_04440).
O-Phospho-L-serine <=> 3-Phosphonooxypyruvate. O-Phospho-L-serine + 2-Oxoglutarate <=> 3-Phosphonooxypyruvate + L-Glutamate (R04173, EC 2.6.1.52). Catalysed by phosphoserine aminotransferase: serC (RHO12_05055).
2,3,4,5-Tetrahydrodipicolinate <=> (2S,4S)-4-Hydroxy-2,3,4,5-tetrahydrodipicolinate. 2,3,4,5-Tetrahydrodipicolinate + NAD+ + H2O <=> (2S,4S)-4-Hydroxy-2,3,4,5-tetrahydrodipicolinate + NADH + H+ (R04198, EC 1.17.1.8). Catalysed by 4-hydroxy-tetrahydrodipicolinate reductase: dapB (RHO12_05875).
2,3,4,5-Tetrahydrodipicolinate <=> (2S,4S)-4-Hydroxy-2,3,4,5-tetrahydrodipicolinate. 2,3,4,5-Tetrahydrodipicolinate + NADP+ + H2O <=> (2S,4S)-4-Hydroxy-2,3,4,5-tetrahydrodipicolinate + NADPH + H+ (R04199, EC 1.17.1.8). Catalysed by 4-hydroxy-tetrahydrodipicolinate reductase: dapB.
2,3,4,5-Tetrahydrodipicolinate <=> N-Succinyl-2-L-amino-6-oxoheptanedioate. Succinyl-CoA + 2,3,4,5-Tetrahydrodipicolinate + H2O <=> CoA + N-Succinyl-2-L-amino-6-oxoheptanedioate (R04365, EC 2.3.1.117). Catalysed by 2,3,4,5-tetrahydropyridine-2,6-dicarboxylate N-succinyltransferase: dapD (RHO12_04760).
N-Succinyl-LL-2,6-diaminoheptanedioate <=> N-Succinyl-2-L-amino-6-oxoheptanedioate. N-Succinyl-LL-2,6-diaminoheptanedioate + 2-Oxoglutarate <=> N-Succinyl-2-L-amino-6-oxoheptanedioate + L-Glutamate (R04475, EC 2.6.1.17). Catalysed by acetylornithine/N-succinyldiaminopimelate aminotransferase: RHO12_08700.
trans-3-Chloro-2-propene-1-ol <=> trans-3-Chloroallyl aldehyde. trans-3-Chloro-2-propene-1-ol + NAD+ <=> trans-3-Chloroallyl aldehyde + NADH + H+ (R05233, EC 1.1.1.1). Catalysed by acetaldehyde dehydrogenase / alcohol dehydrogenase: adhE; alcohol dehydrogenase, propanol-preferring: adhP.
cis-3-Chloro-2-propene-1-ol <=> cis-3-Chloroallyl aldehyde. cis-3-Chloro-2-propene-1-ol + NAD+ <=> cis-3-Chloroallyl aldehyde + NADH + H+ (R05234, EC 1.1.1.1). Catalysed by acetaldehyde dehydrogenase / alcohol dehydrogenase: adhE; alcohol dehydrogenase, propanol-preferring: adhP.
1-Hydroxymethylnaphthalene <=> 1-Naphthaldehyde. 1-Hydroxymethylnaphthalene + NAD+ <=> 1-Naphthaldehyde + NADH + H+ (R06917, EC 1.1.1.1). Catalysed by acetaldehyde dehydrogenase / alcohol dehydrogenase: adhE; alcohol dehydrogenase, propanol-preferring: adhP.
(2-Naphthyl)methanol <=> 2-Naphthaldehyde. (2-Naphthyl)methanol + NAD+ <=> 2-Naphthaldehyde + NADH + H+ (R06927, EC 1.1.1.1). Catalysed by acetaldehyde dehydrogenase / alcohol dehydrogenase: adhE; alcohol dehydrogenase, propanol-preferring: adhP.
Trinitrotoluene <=> 4-Hydroxylamino-2,6-dinitrotoluene. Trinitrotoluene + 2 NADPH + 2 H+ <=> 4-Hydroxylamino-2,6-dinitrotoluene + 2 NADP+ + H2O (R08014, EC 1.-.-.-). Catalysed by nitroreductase: nfsA (RHO12_12105); nitroreductase / dihydropteridine reductase: nfsB (RHO12_12180).
Trinitrotoluene <=> 4-Hydroxylamino-2,6-dinitrotoluene. Trinitrotoluene + 2 NADH + 2 H+ <=> 4-Hydroxylamino-2,6-dinitrotoluene + 2 NAD+ + H2O (R08017, EC 1.-.-.-). Catalysed by nitroreductase: nfsA; nitroreductase / dihydropteridine reductase: nfsB.
Trinitrotoluene <=> 2-Hydroxylamino-4,6-dinitrotoluene. Trinitrotoluene + 2 NADH + 2 H+ <=> 2-Hydroxylamino-4,6-dinitrotoluene + 2 NAD+ + H2O (R08042, EC 1.-.-.-). Catalysed by nitroreductase: nfsA; nitroreductase / dihydropteridine reductase: nfsB.
2-Amino-2-deoxy-D-gluconate <=> D-Glucosaminate-6-phosphate. 2-Amino-2-deoxy-D-gluconate + Protein N(pi)-phospho-L-histidine <=> D-Glucosaminate-6-phosphate + Protein histidine (R10407, EC 2.7.1.203). Catalysed by D-glucosaminate PTS system EIIC component: RHO12_08490.

## Other genes on the map
fdx (RHO12_10705): ferredoxin, 2Fe-2S [K04755]

## Modules complete in this genome
Pentose phosphate pathway, oxidative phase, glucose-6P => ribulose-5P (M00006)
Pentose phosphate pathway, non-oxidative phase, fructose-6P => ribose-5P (M00007)
Entner-Doudoroff pathway, glucose-6P => glyceraldehyde-3P + pyruvate (M00008)
Ascorbate degradation, ascorbate => D-xylulose-5P (M00550)
Dissimilatory nitrate reduction, nitrate => ammonia (M00530)
Phosphate acetyltransferase-acetate kinase pathway, acetyl-CoA => acetate (M00579)
